NeL2_transposed_filled_constrained (YahyaFarooqi/AntiGEM): Pentose phosphate pathway
Organism: Bacillus subtilis subsp. subtilis str. 168
5 reactions and 4 genes.
The model file names no subsystems; reactions are grouped by the subsystem or pathway that their identifiers have in BiGG, VMH, KEGG or MetaCyc, so a group may be only a fragment of its pathway.

1. Ribulose 5-phosphate 3-epimerase (RPE), EC 5.1.3.1
   D-Xylulose 5-phosphate -> D-Ribulose 5-phosphate  (cytosol)
   Genes: rpe

2. Ribose-5-phosphate isomerase (RPI), EC 5.3.1.6
   D-Ribulose 5-phosphate -> Alpha-D-Ribose 5-phosphate  (cytosol)
   Genes: rpiB

3. Transaldolase (TALA), EC 2.2.1.2
   D-Erythrose 4-phosphate + D-Fructose 6-phosphate -> Glyceraldehyde 3-phosphate + Sedoheptulose 7-phosphate  (cytosol)
   Genes: tal

4. Transketolase (TKT1), EC 2.2.1.1
   Glyceraldehyde 3-phosphate + Sedoheptulose 7-phosphate -> Alpha-D-Ribose 5-phosphate + D-Xylulose 5-phosphate  (cytosol)
   Genes: tktA

5. Transketolase (TKT2), EC 2.2.1.1
   D-Fructose 6-phosphate + Glyceraldehyde 3-phosphate -> D-Erythrose 4-phosphate + D-Xylulose 5-phosphate  (cytosol)
   Genes: tktA